Nucleotides and nucleic acids in an organism or community that the file does not name
Subsystem of 939 (emmaatlls/git_repository_emma), a genome-scale metabolic model of an organism or community that the file does not name. It holds 6 reactions and 5 genes.
The model file names no subsystems; reactions are grouped by the subsystem or pathway that their identifiers have in BiGG, VMH, KEGG or MetaCyc, so a group may be only a fragment of its pathway.

1. 3  nucleotidase  3  AMP (3NUCLE1), EC 3.1.3.6
   3 AMP + H2O <=> Adenosine + Phosphate  (cytosol)
   Genes: GFFONJ_02871

2. 3  nucleotidase  3  UMP (3NUCLE2), EC 3.1.3.6
   3 UMP + H2O <=> Phosphate + Uridine  (cytosol)
   Genes: GFFONJ_02871

3. 3  nucleotidase  3  cMP (3NUCLE3), EC 3.1.3.6
   3 CMP + H2O <=> Cytidine + Phosphate  (cytosol)
   Genes: GFFONJ_02871

4. 3  nucleotidase  guanosine 3  phosphate (3NUCLE4), EC 3.1.3.6
   Guanosine 3 phosphate + H2O <=> Guanosine + Phosphate  (cytosol)
   Genes: GFFONJ_02871

5. Phosphoribosylformylglycinamidine synthase (PRFGS_1), EC 6.3.5.3
   ATP + N2-Formyl-N1-(5-phospho-D-ribosyl)glycinamide + L-Glutamine + H2O => ADP + 2-(Formamido)-N1-(5-phospho-D-ribosyl)acetamidine + L-Glutamate + 2 H+ + Phosphate  (cytosol)
   Genes: GFFONJ_03205 and GFFONJ_03207

6. Uricase (URIC), EC 1.7.3.3
   2 H2O + O2 + Urate => Allantoin + CO2 + Hydrogen peroxide  (cytosol)
   Genes: GFFONJ_02712 or GFFONJ_04304

Genes: GFFONJ_02871, GFFONJ_03205, GFFONJ_03207, GFFONJ_02712, GFFONJ_04304